One subsystem of Lactobacillus helveticus CIRM-BIA 101 (Tjmoutinho/Lactobacillus), a genome-scale metabolic model of Lactobacillus helveticus: 9 reactions and 8 genes.
The model file names no subsystems; reactions are grouped by the subsystem or pathway that their identifiers have in BiGG, VMH, KEGG or MetaCyc, so a group may be only a fragment of its pathway.

1. sn-Glycero-3-phosphocholine glycerophosphohydrolase, EC 3.1.4.2, 3.1.4.46
   H2O + Glycerophosphocholine => H+ + Glycerol-3-phosphate + Choline  (cytosol)
   Genes: 1226336_._3_._peg_._1249 or 1226336_._3_._peg_._415

2. sn-Glycerol-3-phosphate:NADP+ 2-oxidoreductase, EC 1.1.1.94
   NADP + Glycerol-3-phosphate <=> NADPH + H+ + Glycerone-phosphate  (cytosol)
   Genes: 1226336_._3_._peg_._200 or 1226336_._3_._peg_._200

3. sn-Glycerol-3-phosphate:NAD+ 2-oxidoreductase, EC 1.1.1.8, 1.1.1.94
   NAD + Glycerol-3-phosphate <=> NADH + H+ + Glycerone-phosphate  (cytosol)
   Genes: 1226336_._3_._peg_._200 or 1226336_._3_._peg_._200

4. Acyl-CoA:glycerone-phosphate O-acyltransferase, EC 2.3.1.42
   Glycerone-phosphate + Acyl-CoA <=> CoA + Acylglycerone phosphate  (cytosol)
   Genes: 1226336_._3_._peg_._855

5. sn-Glycero-3-phosphoethanolamine glycerophosphohydrolase, EC 3.1.4.2, 3.1.4.46
   H2O + Glycerophosphoethanolamine <=> H+ + Glycerol-3-phosphate + Aminoethanol  (cytosol)
   Genes: 1226336_._3_._peg_._1249 or 1226336_._3_._peg_._415

6. CTP:sn-glycerol-3-phosphate cytidylyltransferase, EC 2.7.7.39
   CTP + Glycerol-3-phosphate <=> PPi + CDPglycerol  (cytosol)
   Genes: 1226336_._3_._peg_._1197

7. ethanolamine ammonia-lyase (acetaldehyde-forming), EC 4.3.1.7
   Aminoethanol <=> NH3 + Acetaldehyde  (cytosol)
   Genes: 1226336_._3_._peg_._1680

8. ATP:choline phosphotransferase, EC 2.7.1.32
   ATP + Choline <=> ADP + H+ + Phosphocholine  (cytosol)
   Genes: 1226336_._3_._peg_._29

9. CTP:ethanolamine-phosphate cytidylyltransferase, EC 2.7.7.14
   CTP + Phosphoethanolamine <=> PPi + CDPethanolamine  (cytosol)
   Genes: 1226336_._3_._peg_._668

Genes: 1226336_._3_._peg_._1680, 1226336_._3_._peg_._200, 1226336_._3_._peg_._1249, 1226336_._3_._peg_._415, 1226336_._3_._peg_._668, 1226336_._3_._peg_._29, 1226336_._3_._peg_._855, 1226336_._3_._peg_._1197

Subsystem: Glycerophospholipid metabolism